GCA_003269275.1 (dienerlab/2026_strain_course): thiazole component of thiamine diphosphate biosynthesis II
Organism: an organism or community that the file does not name
4 reactions and 3 genes.

1. 1-Deoxy-D-xylulose-5-phosphate pyruvate-lyase (carboxylating), EC 2.2.1.7
   H+ + Pyruvate + Glyceraldehyde3-phosphate -> CO2 + 1-deoxy-D-xylulose5-phosphate  (cytosol)
   Genes: QLTS01000001_1_273
   KEGG R05636; MetaNetX MNXR97831

2. thiazole synthase, EC 2.8.1.10
   1-deoxy-D-xylulose5-phosphate + C-terminal Gly-NH-CH(2)-C(O)SH residue + Iminoglycine -> 2 H2O + (2R,5Z)-4-methyl-5-[2-(phosphonatooxy)ethylidene]-2,5-dihydro-1,3-thiazole-2-carboxylate + C-terminal Gly-Gly residue  (cytosol)
   Genes: QLTS01000007_1_70

3. RXN-9787, EC 2.8.1.7
   L-Cysteine + a [ThiI sulfur-carrier protein]-L-cysteine -> L-Alanine + a ThiI persulfide  (cytosol)
   Genes: QLTS01000007_1_107

4. RXN-9788, EC 2.8.1.7
   2 Reducedferredoxin + a ThiI persulfide + Adenylated-ThiS-Proteins -> AMP + 2 Oxidizedferredoxin + a [ThiI sulfur-carrier protein]-L-cysteine + C-terminal Gly-NH-CH(2)-C(O)SH residue  (cytosol)
   Genes: QLTS01000007_1_107